One subsystem of AGORA2 Bacteroides fragilis 3 1 12, a genome-scale metabolic model of Bacteroides fragilis 3 1 12, version 2.01: 5 reactions and 7 genes.

- Succinyl-CoA <-> (R)-methylmalonyl-CoA(5-) in the cytosol. Methylmalonyl-CoA mutase (EC 5.4.99.2), encoded by 457424.5.peg.3578 and 457424.5.peg.3579.
- (R)-methylmalonyl-CoA(5-) <-> (S)-methylmalonyl-CoA(5-) in the cytosol. methylmalonyl-CoA epimerase (EC 5.1.99.1), encoded by 457424.5.peg.3335.
- 2-Oxobutanoate + CoA -> Formate + Propanoyl-CoA in the cytosol. 2-Oxobutanoate formate lyase (EC 2.3.1.54), encoded by 457424.5.peg.2175 or 457424.5.peg.4070.
- phosphate + Propanoyl-CoA -> CoA + Propanoyl phosphate in the cytosol. Phosphate acetyltransferase (EC 2.3.1.8), encoded by 457424.5.peg.2494.
- ADP + Propanoyl phosphate <-> ATP + Propionate in the cytosol. Propionate kinase (EC 2.7.2.1), encoded by 457424.5.peg.2493.

Subsystem: Propanoate metabolism